Methylomicrobium (SergioBordel/ModelsMethanotrophs): Metabolism of xenobiotics by cytochrome P450
Organism: Methylotuvimicrobium alcaliphilum
10 reactions.
The model file names no subsystems; reactions are grouped by the subsystem or pathway that their identifiers have in BiGG, VMH, KEGG or MetaCyc, so a group may be only a fragment of its pathway.

1. Trichloroethanol:NAD+ oxidoreductase, EC 1.1.1.1
   NADH + H+ + Chloral hydrate ⇌ H2O + NAD + Trichloroethanol  (cytosol_0)

2. 1R glutathionyl 2R hydroxy 1 2 dihydronaphthalene glutathione lyase epoxide forming, EC 2.5.1.18
   GSH + (1S,2R)-Naphthalene epoxide ⇌ (1R)-Glutathionyl-(2R)-hydroxy-1,2-dihydronaphthalene  (cytosol_0)

3. 1 nitro 7 hydroxy 8 glutathionyl 7 8 dihydronaphthalene glutathione lyase epoxide forming, EC 2.5.1.18
   GSH + 1-Nitronaphthalene-7,8-oxide ⇌ 1-Nitro-7-hydroxy-8-glutathionyl-7,8-dihydronaphthalene  (cytosol_0)

4. 1 nitro 7 glutathionyl 8 hydroxy 7 8 dihydronaphthalene glutathione lyase epoxide forming, EC 2.5.1.18
   GSH + 1-Nitronaphthalene-7,8-oxide ⇌ 1-Nitro-7-glutathionyl-8-hydroxy-7,8-dihydronaphthalene  (cytosol_0)

5. 2 bromoacetaldehyde glutathione S formylmethyltransferase, EC 2.5.1.18
   GSH + 2-Bromoacetaldehyde ⇌ H+ + HBr + S-(Formylmethyl)glutathione  (cytosol_0)

6. 1 nitro 5 hydroxy 6 glutathionyl 5 6 dihydronaphthalene glutathione lyase epoxide forming, EC 2.5.1.18
   GSH + 1-Nitronaphthalene-5,6-oxide ⇌ 1-Nitro-5-hydroxy-6-glutathionyl-5,6-dihydronaphthalene  (cytosol_0)

7. 1 nitro 5 glutathionyl 6 hydroxy 5 6 dihydronaphthalene glutathione lyase epoxide forming, EC 2.5.1.18
   GSH + 1-Nitronaphthalene-5,6-oxide ⇌ 1-Nitro-5-glutathionyl-6-hydroxy-5,6-dihydronaphthalene  (cytosol_0)

8. trichloroethene glutathione S 1 2 dichlorovinyltransferase, EC 2.5.1.18
   GSH + TCE ⇌ H+ + Cl- + DCVG  (cytosol_0)

9. 1S hydroxy 2S glutathionyl 1 2 dihydronaphthalene glutathione lyase epoxide forming, EC 2.5.1.18
   GSH + (1S,2R)-Naphthalene epoxide ⇌ (1S)-Hydroxy-(2S)-glutathionyl-1,2-dihydronaphthalene  (cytosol_0)

10. 2 3 dihydro 2 S glutathionyl 3 hydroxy bromobenzene glutathione lyase epoxide forming, EC 2.5.1.18
   GSH + Bromobenzene-2,3-oxide ⇌ 2,3-Dihydro-2-S-glutathionyl-3-hydroxy bromobenzene  (cytosol_0)